EMBL GEMs Gluconobacter oxydans 621H: Transport
Organism: Gluconobacter oxydans 621H
52 reactions and 29 genes.
The model file names no subsystems; reactions are grouped by the subsystem or pathway that their identifiers have in BiGG, VMH, KEGG or MetaCyc, so a group may be only a fragment of its pathway.

- H+ [extracellular space] + 2-Phosphoglycolate [extracellular space] <-> 2-Phosphoglycolate [cytosol] + H+ [cytosol]. 2 Phosphoglycolate transport inout via proton symport, no gene assigned.
- 4-Hydroxy-L-threonine [extracellular space] <-> 4-Hydroxy-L-threonine [periplasm]. 4-hydroxy-L-threonine transport, encoded by WP_011251870.1.
- 5-Methylthio-D-ribose [extracellular space] + H+ [extracellular space] <-> 5-Methylthio-D-ribose [cytosol] + H+ [cytosol]. 5 Methylthio D ribose transport inout via proton symport, no gene assigned.
- L Arabinitol [extracellular space] <-> L Arabinitol [cytosol]. L arabinitol transport via passive diffusion, no gene assigned.
- Adenosine [extracellular space] + H+ [extracellular space] -> Adenosine [cytosol] + H+ [cytosol]. Adenosine transport in via proton symport, encoded by WP_011252727.1 or WP_034954315.1.
- Putrescine [cytosol] + Agmatine [periplasm] <-> Agmatine [cytosol] + Putrescine [periplasm]. Agmatine/putrescine antiporter (periplasm), encoded by WP_011251999.1 or WP_024716563.1.
- ATP [cytosol] + H2O [cytosol] + L-Arabinose [extracellular space] -> ADP [cytosol] + L-Arabinose [cytosol] + H+ [cytosol] + Phosphate [cytosol]. L-arabinose transport via ABC system (EC 3.6.3.17), no gene assigned.
- L-Arabinose [extracellular space] + H+ [extracellular space] <-> L-Arabinose [cytosol] + H+ [cytosol]. L-arabinose transport via proton symport, encoded by WP_011253484.1.
- Beta-Alanine [extracellular space] + H+ [extracellular space] -> Beta-Alanine [cytosol] + H+ [cytosol]. Beta Alanine transport in via proton symport, encoded by WP_024716563.1.
- Cadmium [cytosol] + H+ [extracellular space] + Potassium [extracellular space] -> H+ [cytosol] + Potassium [cytosol] + Cadmium [extracellular space]. Cadminum transport out via antiport, encoded by WP_011253151.1.
- Citrate [extracellular space] + H+ [extracellular space] + Nickel [extracellular space] -> Citrate [cytosol] + H+ [cytosol] + Nickel [cytosol]. Citrate transport in via Ni complex, no gene assigned.
- Cytosine [extracellular space] + H+ [extracellular space] -> Cytosine [cytosol] + H+ [cytosol]. Cytosine transport in via proton symport, encoded by WP_011252727.1.
- ATP [cytosol] + Cu2+ [cytosol] + H2O [cytosol] -> ADP [cytosol] + H+ [cytosol] + Phosphate [cytosol] + Cu2+ [extracellular space]. Copper export via ATPase (EC 3.6.3.4), encoded by WP_011252238.1 or WP_011252660.1.
- ATP [cytosol] + H2O [cytosol] + L-Cystathionine [extracellular space] -> ADP [cytosol] + L-Cystathionine [cytosol] + H+ [cytosol] + Phosphate [cytosol]. L cystine transport via ABC system, no gene assigned.
- Cytidine [extracellular space] + H+ [extracellular space] -> Cytidine [cytosol] + H+ [cytosol]. Cytidine transport in via proton symport, encoded by WP_034954315.1.
- H+ [extracellular space] + Diacetyl [cytosol] -> H+ [cytosol] + Diacetyl [extracellular space]. Diacetyl transport out via proton antiport, no gene assigned.
- Dodecanoate (n-C12:0) [periplasm] + H+ [periplasm] -> Dodecanoate (n-C12:0) [cytosol] + H+ [cytosol]. Dodecanoate transport via proton symport, no gene assigned.
- 1-deoxy-D-xylulose [extracellular space] <-> 1-deoxy-D-xylulose [periplasm]. 1-deoxy-d-xyluose transport, encoded by WP_011251870.1.
- ATP [cytosol] + H2O [cytosol] + Fe2+ [extracellular space] -> ADP [cytosol] + Fe2+ [cytosol] + H+ [cytosol] + Phosphate [cytosol]. Iron (II) transport via ABC system, encoded by WP_011253331.1.
- ATP [cytosol] + H2O [cytosol] + Fe3+ [extracellular space] -> ADP [cytosol] + Fe3+ [cytosol] + H+ [cytosol] + Phosphate [cytosol]. Iron (III) transport via ABC system (EC 3.6.3.30), encoded by (WP_011252158.1 and WP_011252159.1 and WP_011252160.1) or (WP_011252158.1 and WP_011252160.1 and WP_011252576.1).
- 2 Phosphate [cytosol] + D-Glucose 1-phosphate [extracellular space] -> D-Glucose 1-phosphate [cytosol] + 2 Phosphate [extracellular space]. Glucose 1 phosphate transport via phosphate antiport, no gene assigned.
- D-Galactose [extracellular space] + H+ [extracellular space] -> D-Galactose [cytosol] + H+ [cytosol]. D galactose transport in via proton symport, encoded by WP_011252225.1 or WP_011253004.1.
- D-Galacturonate [extracellular space] + H+ [extracellular space] <-> D-Galacturonate [cytosol] + H+ [cytosol]. D-galacturonate transport via proton symport, reversible, encoded by WP_011251800.1.
- D-Glucuronate [extracellular space] + H+ [extracellular space] <-> D-Glucuronate [cytosol] + H+ [cytosol]. D-glucuronate transport via proton symport, reversible, encoded by WP_011251800.1.
- L-gulonate [extracellular space] <-> L-gulonate [periplasm]. L-gulonate transport, encoded by WP_011251870.1.
- H+ [periplasm] + Hexadecanoate (n-C16:0) [periplasm] -> H+ [cytosol] + Hexadecanoate (n-C16:0) [cytosol]. Hexadecanoate transport via proton symport, no gene assigned.
- H+ [extracellular space] + L-Histidine [extracellular space] <-> H+ [cytosol] + L-Histidine [cytosol]. L histidine reversible transport via proton symport, encoded by WP_024716563.1.
- H+ [extracellular space] + 4-Hydroxyphenylacetate [extracellular space] <-> H+ [cytosol] + 4-Hydroxyphenylacetate [cytosol]. Ydroxyphenylacetate transport in via proton symporter, no gene assigned.
- H+ [extracellular space] + Inosine [extracellular space] -> H+ [cytosol] + Inosine [cytosol]. Inosine transport in via proton symport, encoded by WP_011252727.1.
- H+ [extracellular space] + Myo-Inositol [extracellular space] <-> H+ [cytosol] + Myo-Inositol [cytosol]. Inositol transport in via proton symport, encoded by WP_011252492.1.
- L-Lactate [cytosol] + H+ [extracellular space] -> H+ [cytosol] + L-Lactate [extracellular space]. L LACt3, encoded by WP_011252261.1.
- ATP [cytosol] + H2O [cytosol] + Maltoheptaose [extracellular space] -> ADP [cytosol] + H+ [cytosol] + Maltoheptaose [cytosol] + Phosphate [cytosol]. MALTHPabc, no gene assigned.
- Magnesium [extracellular space] -> Magnesium [cytosol]. Magnesium transport in/out via permease (no H+), encoded by WP_011252641.1.
- H+ [extracellular space] + Mn2+ [extracellular space] -> H+ [cytosol] + Mn2+ [cytosol]. Manganese transport in via proton symport, encoded by WP_011253580.1.
- Nitrate [cytosol] + H+ [extracellular space] -> H+ [cytosol] + Nitrate [extracellular space]. Nitrate transport in via proton symport, no gene assigned.
- H+ [periplasm] + Undecaprenyl diphosphate galactose-rhamnose-mannose-abequose-acetyl [cytosol] -> H+ [cytosol] + Undecaprenyl diphosphate galactose-rhamnose-mannose-abequose-acetyl [periplasm]. O-antigen unit (O5) translocase, no gene assigned.
- Undecaprenyl diphosphate galactose-rhamnose-mannose-abequose-acetyl [periplasm] -> Undecaprenyl diphosphate galactose-rhamnose-mannose-abequose-acetyl [extracellular space]. O-antigen unit (O5) translocase, no gene assigned.
- H+ [periplasm] + Octadecanoate (n-C18:0) [periplasm] -> H+ [cytosol] + Octadecanoate (n-C18:0) [cytosol]. Octadecanoate transport via proton symport, no gene assigned.
- H+ [periplasm] + Octadecenoate (n-C18:1) [periplasm] -> H+ [cytosol] + Octadecenoate (n-C18:1) [cytosol]. Octadecenoate transport via proton symport, no gene assigned.
- H+ [extracellular space] + L-Phenylalanine [extracellular space] <-> H+ [cytosol] + L-Phenylalanine [cytosol]. L phenylalanine reversible transport via proton symport, encoded by WP_024716563.1.
- ATP [cytosol] + H2O [cytosol] + Phosphate [extracellular space] -> ADP [cytosol] + H+ [cytosol] + 2 Phosphate [cytosol]. Phosphate transport via ABC system (EC 3.6.3.27), encoded by WP_011252280.1 and WP_011252281.1 and WP_011252487.1 and WP_041112638.1.
- Quinate [extracellular space] <-> Quinate [periplasm]. QUINtex, encoded by WP_011252954.1.
- H+ [extracellular space] + Sulfate [extracellular space] -> H+ [cytosol] + Sulfate [cytosol]. Sulfate transport in via proton symport, encoded by WP_011252042.1 or WP_011252104.1.
- Sulfur [extracellular space] <-> Sulfur [cytosol]. Sulfur diffusion, spontaneous (no gene).
- H+ [extracellular space] + Thymidine [extracellular space] -> H+ [cytosol] + Thymidine [cytosol]. Thymidine transport in via proton symport, encoded by WP_034954315.1.
- Phosphoenolpyruvate [cytosol] + Trehalose [extracellular space] -> Pyruvate [cytosol] + Alpha,alpha'-Trehalose 6-phosphate [cytosol]. Trehalose transport via PEP:Pyr PTS (EC 2.7.1.69), no gene assigned.
- H+ [extracellular space] + L-Tryptophan [extracellular space] <-> H+ [cytosol] + L-Tryptophan [cytosol]. L tryptophan reversible transport via proton symport, encoded by WP_024716563.1.
- H+ [periplasm] + Tetradecanoate (n-C14:0) [periplasm] -> H+ [cytosol] + Tetradecanoate (n-C14:0) [cytosol]. Tetradecanoate transport via proton symport, no gene assigned.
- H+ [extracellular space] + L-Tyrosine [extracellular space] <-> H+ [cytosol] + L-Tyrosine [cytosol]. L tyrosine reversible transport via proton symport, encoded by WP_024716563.1.
- H+ [extracellular space] + Urate [extracellular space] <-> H+ [cytosol] + Urate [cytosol]. Urate permease, encoded by WP_011252469.1.
- H+ [extracellular space] + Xanthine [extracellular space] -> H+ [cytosol] + Xanthine [cytosol]. Xanthine transport in via proton symport, encoded by WP_011252469.1.
- Zinc [cytosol] + H+ [extracellular space] + Potassium [extracellular space] -> H+ [cytosol] + Potassium [cytosol] + Zinc [extracellular space]. Zinc transport out via antiport, encoded by WP_011253151.1.